Pathway: Propanoate metabolism - Thermus thermophilus HB8
KEGG pathway ttj00640
Organism: Thermus thermophilus HB8 (Prokaryotes > Bacteria > Deinococcota > Thermus)
Derived from the reference map by orthology, which does not show that the pathway is active here.
Class: Metabolism > Carbohydrate metabolism

## Propanoyl-CoA metabolism, propanoyl-CoA => succinyl-CoA (module M00741, partly present)
1. Propanoyl-CoA => (S)-Methylmalonyl-CoA. Reaction R01859. No gene is listed for this step.
2. (S)-Methylmalonyl-CoA <=> (R)-Methylmalonyl-CoA. (R)-Methylmalonyl-CoA <=> (S)-Methylmalonyl-CoA (R02765, EC 5.1.99.1). Catalysed by methylmalonyl-CoA/ethylmalonyl-CoA epimerase: TTHA0392.
3. (R)-Methylmalonyl-CoA <=> Succinyl-CoA (R00833, EC 5.4.99.2). Catalysed by methylmalonyl-CoA mutase, N-terminal domain: TTHA1039, TTHA1246; methylmalonyl-CoA mutase, C-terminal domain: TTHA1038.

## Further reactions
  Propanoyl-CoA <=> Propenoyl-CoA. Electron-transferring flavoprotein + Propanoyl-CoA <=> Reduced electron-transferring flavoprotein + Propenoyl-CoA (R04432, EC 1.3.8.1). Catalysed by butyryl-CoA dehydrogenase: TTHB022.
  Propanoyl-CoA <=> Propionyladenylate. Propionyladenylate + CoA <=> AMP + Propanoyl-CoA (R00926, EC 6.2.1.1). Catalysed by acetyl-CoA synthetase: TTHA1248, TTHA1249, TTHA1250, TTHA1285.
  Propionyladenylate <=> Propanoate. ATP + Propanoate <=> Diphosphate + Propionyladenylate (R01354, EC 6.2.1.1). Catalysed by acetyl-CoA synthetase: TTHA1248, TTHA1249, TTHA1250, TTHA1285.
  Thiamin diphosphate + 2-Oxobutanoate => 2-(alpha-Hydroxypropyl)thiamine diphosphate. 2-Oxobutanoate + Thiamin diphosphate <=> 2-(alpha-Hydroxypropyl)thiamine diphosphate + CO2 (R10996, EC 1.2.4.4). Catalysed by 2-oxoisovalerate dehydrogenase E1 component subunit alpha: TTHA0229; 2-oxoisovalerate dehydrogenase E1 component subunit beta: TTHA0230.
  2-(alpha-Hydroxypropyl)thiamine diphosphate + Enzyme N6-(lipoyl)lysine <=> Enzyme N6-(S-propyldihydrolipoyl)lysine + Thiamin diphosphate (R10997, EC 1.2.4.4). Catalysed by 2-oxoisovalerate dehydrogenase E1 component subunit alpha: TTHA0229; 2-oxoisovalerate dehydrogenase E1 component subunit beta: TTHA0230.
  Enzyme N6-(S-propyldihydrolipoyl)lysine => Enzyme N6-(dihydrolipoyl)lysine + Propanoyl-CoA. Propanoyl-CoA + Enzyme N6-(dihydrolipoyl)lysine <=> CoA + Enzyme N6-(S-propyldihydrolipoyl)lysine (R10998, EC 2.3.1.168). Catalysed by 2-oxoisovalerate dehydrogenase E2 component (dihydrolipoyl transacylase): TTHA0232.
  Enzyme N6-(dihydrolipoyl)lysine => Enzyme N6-(lipoyl)lysine. Enzyme N6-(dihydrolipoyl)lysine + NAD+ <=> Enzyme N6-(lipoyl)lysine + NADH + H+ (R07618, EC 1.8.1.4). Catalysed by dihydrolipoyl dehydrogenase: TTHA0287, TTHA0233.
  beta-Alanine <=> 3-Oxopropanoate. beta-Alanine + 2-Oxoglutarate <=> 3-Oxopropanoate + L-Glutamate (R00908, EC 2.6.1.19). Catalysed by 4-aminobutyrate aminotransferase: TTHA0862.
  Acetyl-CoA => Malonyl-CoA. ATP + Acetyl-CoA + HCO3- <=> ADP + Orthophosphate + Malonyl-CoA (R00742, EC 6.4.1.2). Catalysed by acetyl-CoA carboxylase, biotin carboxylase subunit: TTHA1123; acetyl-CoA carboxylase carboxyl transferase subunit alpha: TTHA1767; acetyl-CoA carboxylase carboxyl transferase subunit beta: TTHA1768; acetyl-CoA carboxylase biotin carboxyl carrier protein: TTHA1124.
  Succinate <=> Succinyl-CoA. ATP + Succinate + CoA <=> ADP + Orthophosphate + Succinyl-CoA (R00405, EC 6.2.1.5). Catalysed by succinyl-CoA synthetase alpha subunit: TTHA0537; succinyl-CoA synthetase beta subunit: TTHA0538.
  2-Hydroxybutanoic acid <=> 2-Oxobutanoate. 2-Hydroxybutanoic acid + NAD+ <=> 2-Oxobutanoate + NADH + H+ (R01000, EC 1.1.1.27). Catalysed by L-lactate dehydrogenase: TTHA1113.
  Glycerone phosphate => Methylglyoxal. Glycerone phosphate <=> Methylglyoxal + Orthophosphate (R01016, EC 4.2.3.3). Catalysed by methylglyoxal synthase: TTHA1794.

## Compounds on the reference map, across all species
Acetyl-CoA; Succinate; Malonyl-CoA; Succinyl-CoA; beta-Alanine; Propanoyl-CoA; 2-Oxobutanoate; Propanoate; Acetoacetate; L-Valine; (S)-Lactate; Acetone; 3-Oxopropanoate; Acetoacetyl-CoA; (S)-Methylmalonyl-CoA; Propynoate; Lactoyl-CoA; Propenoyl-CoA; 3-Hydroxypropanoate; (R)-Methylmalonyl-CoA; 1-Aminocyclopropane-1-carboxylate; Propan-2-ol; Methylmalonate; 2-Methylcitrate; beta-Alanyl-CoA; (S)-2-Methylmalate; Propanoyl phosphate; (Z)-But-2-ene-1,2,3-tricarboxylate; (2S,3R)-3-Hydroxybutane-1,2,3-tricarboxylate; 3-Hydroxypropionyl-CoA; Propionyladenylate; 2-Hydroxybutanoic acid; 2-Propynal; 2-Propyn-1-ol; 3-Oxopropionyl-CoA; (S)-Methylmalonate semialdehyde
